AGORA2 Staphylococcus aureus M0171: Exchange/demand reaction
Organism: Staphylococcus aureus M0171
183 reactions and 112 genes.

reaction | equation | compartment | EC | gene rule | PMID
DM_atp_c_: Demand for ATP, Cytosolic | ATP + H2O → ADP + H+ + phosphate | cytosol | - | - | -
dreplication: DNA replication | → DNA replication | cytosol | - | B953_RS12830 and B953_RS16680 and B953_RS15510 and B953_RS13540 and B953_RS14515 and B953_RS15420 and B953_RS07005 and B953_RS13020 and unknown gene and B953_RS09185 and B953_RS12935 and B953_RS16675 and (B953_RS17560 or B953_RS08720 or B953_RS11090) and unknown gene and B953_RS09140 and B953_RS13545 and B953_RS14840 and B953_RS14960 and B953_RS14510 and B953_RS07030 and B953_RS07010 and B953_RS14105 and B953_RS07025 | -
pbiosynthesis: Protein biosynthesis | → Protein biosynthesis | cytosol | - | B953_RS04650 and B953_RS04670 and B953_RS04635 and B953_RS04615 and B953_RS04565 and B953_RS14955 and B953_RS09610 and B953_RS04735 and B953_RS04710 and B953_RS04680 and B953_RS09565 and B953_RS12845 and B953_RS17675 and B953_RS15120 and B953_RS04640 and B953_RS04660 and B953_RS04690 and B953_RS12885 and B953_RS15175 and B953_RS04720 and B953_RS09640 and B953_RS04705 and B953_RS09945 and B953_RS04700 and (B953_RS04665 or B953_RS13455) and B953_RS04725 and B953_RS08725 and B953_RS04595 and B953_RS04605 and B953_RS15245 and unknown gene and B953_RS15640 and B953_RS04610 and (B953_RS09350 or B953_RS0103305) and B953_RS09615 and B953_RS04715 and B953_RS09215 and B953_RS16650 and B953_RS14905 and B953_RS09605 and B953_RS04655 and unknown gene and B953_RS15180 and B953_RS07000 and B953_RS13135 and B953_RS15785 and B953_RS12400 and B953_RS15400 and B953_RS15590 and B953_RS12735 and B953_RS13050 and B953_RS16660 and B953_RS12455 and B953_RS09310 and B953_RS11765 and B953_RS04570 and B953_RS04695 and B953_RS04730 and (B953_RS18275 or B953_RS14785 or B953_RS13450) and B953_RS04675 and B953_RS12955 and B953_RS15255 and B953_RS04685 and B953_RS14015 and B953_RS07075 and B953_RS15325 and B953_RS12450 and unknown gene and B953_RS08715 and B953_RS07045 and B953_RS04645 and B953_RS12970 and B953_RS16655 and B953_RS09555 and B953_RS09645 and B953_RS15395 and B953_RS15415 | -
rtranscription: RNA transcription | → RNA transcription | cytosol | - | B953_RS07100 and B953_RS09630 and B953_RS13100 and unknown gene and B953_RS09625 and B953_RS14835 and B953_RS12930 and B953_RS07105 and B953_RS12965 and B953_RS04600 and unknown gene and B953_RS06995 and B953_RS14030 | -
Boundary reactions, cytosol, leaves the system: 4-Hydroxy-benzyl alcohol; 5-deoxyribose; 5-Methylthio-D-ribose; S-Adenosyl-4-methylthio-2-oxobutanoate; Hydroquinone; Sodium; Biotin; 5-Deoxyadenosine; teichuronic acid (GlcA + GalNac, 45 repeating unit).
Boundary reactions, cytosol, both ways: 4,5-dihydroxy-2,3-pentanedione; Produced biomass; Peptidoglycan polymer (n-1 subunits); Sulfur.
Boundary reactions, extracellular space, both ways: 2-Oxobutanoate; 5-Aminosalicylic Acid (Mesalamine); 7-Aminoclonazepam; Acetate; N-Acetyl-5-Aminosalicylic Acid; Acetaldehyde; N-acetyl-D-glucosamine; N-Acetylisoniazid; N-acetylneuraminate; (R)-Acetoin; Adenine; Adenosine; Adenosylcobalamin; 2-Oxoglutarate; D-alanine; L-alanine; L-alanyl-L-aspartate; L-alanyl-L-glutamine; L-alanyl-L-glutamate; L-alanylglycine; L-alanyl-L-histidine; L-alanyl-L-leucine; L-alanyl-L-threonine; 7-Amino Nitrozepam; L-arabinose; Arbutin; L-arginine; Arsenobetaine; arsenite; arsenate; L-aspartate; Biotin; benzoate; Benzamide; calcium(2+); Cob(I)alamin; Cadmium; L-cysteinylglycine; Chloramphenicol; Choline; Choline sulfate; Citrate; Chloride; Carbon dioxide; Co2+; L-Carnitine; crotonobetaine; Cu2+; L-cysteine; Cytidine; Clonazepam; 2-deoxyadenosine; Deoxycytidine; Gemcitabine; 2,2-Difluorodeoxyuridine; Deoxyguanosine; Diacetyl; Deoxyinosine; 2-deoxy-D-ribose; Deoxyuridine; Ethanol; formaldehyde; Fe2+; Fe3+; Ferrichrome; Folate; Formate; D-Fructose; L-Fucose 1-phosphate; D-Glucose 6-phosphate; D-Galactose; galactitol; D-Glucosamine; gamma-butyrobetaine; D-glucose; D-gluconate; L-glutamine; L-glutamate; Glycine; Glycyl-L-asparagine; Glycyl-L-aspartate; glycine betaine; Glycerol; Glycerol 3-phosphate; Gly-Cys; Glycyl-L-glutamine; Glycyl-L-glutamate; Glycylleucine; Glycyl-L-methionine; Glycylphenylalanine; Glycylproline; Glycyl-L-tyrosine; proton; Water; Hydrogen sulfide; Hg2+; L-histidine; L-isoleucine; Inosine; Isoniazid; potassium; D-lactate; L-lactate; Lactose; L-leucine; L-lysine; L-malate; Maltose; Maltohexaose; maltotriose; D-Mannose; D-Mannose 6-phosphate; methanol; D-Methionine; L-methionine; L-methionyl-L-alanine; L-methionine-R-sulfoxide; L-Methionine Sulfoxide; magnesium; Mn2+; D-Mannitol; Menaquinone 7; Menaquinone 8; Sodium; Nicotinate; Nicotinamide; Nitrosochloramphenicol; Ammonium; nickel; Nitrite; Nitrate; Nitrazepam, Benzalin, Neozepam; O2; Ornithine; Lead; Protoheme; hydrogenphosphate; Pimelate; (R)-Pantothenate; Diphosphate; L-proline; Putrescine; R406; R788 (Fostamatinib); D-ribose; Riboflavin; Salicin; D-glucitol; D-serine; L-serine.
Boundary reactions, extracellular space, both ways: Siroheme; sulfate; Spermidine; Succinate; Sucrose; Thiamin; Thymidine; trimethylamine; Trimethylamine N-oxide; Trehalose; uracil; Urea; Uridine; L-valine; Xanthine; Zinc.